Path2Models BMID000000140478: Limonene and pinene degradation
Organism: Coxiella burnetii (strain RSA 331 / Henzerling II)
2 reactions and 1 gene.
The model assigns no subsystems; reactions are grouped by the KEGG pathway of their KEGG reaction, so a group may be only a fragment of its pathway. Arrows are two-way because the pipeline did not curate directions.

1. trans-2-Methyl-5-isopropylhexa-2,5-dienoyl-CoA hydro-lyase, EC 4.2.1.17
   3-Hydroxy-2,6-dimethyl-5-methylene-heptanoyl-CoA ⇌ trans-2-Methyl-5-isopropylhexa-2,5-dienoyl-CoA + H2O  (intracellular)
   Genes: COXBURSA331_A0690
   KEGG R06412

2. cis-2-Methyl-5-isopropylhexa-2,5-dienoyl-CoA hydro-lyase, EC 4.2.1.17
   3-Hydroxy-2,6-dimethyl-5-methylene-heptanoyl-CoA ⇌ cis-2-Methyl-5-isopropylhexa-2,5-dienoyl-CoA + H2O  (intracellular)
   Genes: COXBURSA331_A0690
   KEGG R06411